Genome-scale metabolic model for hepatocytes, iHepatocytes2322 (RyanYip-Kat/scCompass): Beta oxidation of unsaturated fatty acids (n-9) (mitochondrial)
Organism: an organism or community that the file does not name
21 reactions.

1. Medium-Chain Acyl Coenzyme A Dehydrogenase, EC 1.3.8.7, 1.3.8.8, 1.3.8.9, 1.3.99.-
   (13Z)-docosenoyl-CoA + FAD -> FADH2 + trans,cis-2,13-docosadienoyl-CoA  (mitochondrion)

2. Enoyl Coenzyme A Hydratase, EC 4.2.1.17
   H2O + trans,cis-2,13-docosadienoyl-CoA -> 3(S)-hydroxy-13-cis-docosenoyl-CoA  (mitochondrion)

3. 3-Hydroxyacyl Coenzyme A Dehydrogenase, EC 1.1.1.35, 1.1.1.211
   3(S)-hydroxy-13-cis-docosenoyl-CoA + NAD+ -> 3-oxo-13cis-docosenoyl-CoA + H+ + NADH  (mitochondrion)

4. Acetyl Coenzyme A C-Acyltransferase, EC 2.3.1.16, 1.1.1.211
   3-oxo-13cis-docosenoyl-CoA + CoA -> (11Z)-eicosenoyl-CoA + acetyl-CoA  (mitochondrion)

5. Medium-Chain Acyl Coenzyme A Dehydrogenase, EC 1.3.8.7, 1.3.8.8, 1.3.8.9, 1.3.99.-
   (11Z)-eicosenoyl-CoA + FAD -> FADH2 + trans,cis-2,11-eicosadienoyl-CoA  (mitochondrion)

6. Enoyl Coenzyme A Hydratase, EC 4.2.1.17
   H2O + trans,cis-2,11-eicosadienoyl-CoA -> 3(S)-hydroxy-11-cis-eicosenoyl-CoA  (mitochondrion)

7. 3-Hydroxyacyl Coenzyme A Dehydrogenase, EC 1.1.1.35, 1.1.1.211
   3(S)-hydroxy-11-cis-eicosenoyl-CoA + NAD+ -> 3-oxo-11-cis-eicosenoyl-CoA + H+ + NADH  (mitochondrion)

8. Acetyl Coenzyme A C-Acyltransferase, EC 2.3.1.16, 1.1.1.211
   3-oxo-11-cis-eicosenoyl-CoA + CoA -> acetyl-CoA + oleoyl-CoA  (mitochondrion)

9. HMR_3226, EC 1.3.8.7, 1.3.8.8, 1.3.8.9, 1.3.99.-
   FAD + oleoyl-CoA -> FADH2 + trans,cis-octadeca-2,9-dienoyl-CoA  (mitochondrion)

10. HMR_3227, EC 4.2.1.17
   H2O + trans,cis-octadeca-2,9-dienoyl-CoA -> (S)-3-hydroxyoleyleoyl-CoA  (mitochondrion)

11. HMR_3228, EC 1.1.1.35, 1.1.1.211
   (S)-3-hydroxyoleyleoyl-CoA + NAD+ -> 3-oxooleoyl-CoA + H+ + NADH  (mitochondrion)

12. Acetyl Coenzyme A C-Acyltransferase, EC 2.3.1.16, 1.1.1.211
   3-oxooleoyl-CoA + CoA -> 7-hexadecenoyl-CoA + acetyl-CoA  (mitochondrion)

13. Medium-Chain Acyl Coenzyme A Dehydrogenase, EC 1.3.8.7, 1.3.8.8, 1.3.8.9, 1.3.99.-
   7-hexadecenoyl-CoA + FAD -> FADH2 + trans,cis-hexadeca-2,7-dienoyl-CoA  (mitochondrion)

14. Enoyl Coenzyme A Hydratase, EC 4.2.1.17
   H2O + trans,cis-hexadeca-2,7-dienoyl-CoA -> (S)-3-hydroxy-7-hexadecenoyl-CoA  (mitochondrion)

15. 3-Hydroxyacyl Coenzyme A Dehydrogenase, EC 1.1.1.35, 1.1.1.211
   (S)-3-hydroxy-7-hexadecenoyl-CoA + NAD+ -> 3-oxo-7-hexadecenoyl-CoA + H+ + NADH  (mitochondrion)

16. Acetyl Coenzyme A C-Acyltransferase, EC 2.3.1.16, 1.1.1.211
   3-oxo-7-hexadecenoyl-CoA + CoA -> 5-tetradecenoyl-CoA + acetyl-CoA  (mitochondrion)

17. Medium-Chain Acyl Coenzyme A Dehydrogenase, EC 1.3.8.7, 1.3.8.8, 1.3.8.9, 1.3.99.-
   5-tetradecenoyl-CoA + FAD -> FADH2 + trans,cis-myristo-2,5-dienoyl-CoA  (mitochondrion)

18. Enoyl Coenzyme A Hydratase, EC 4.2.1.17
   H2O + trans,cis-myristo-2,5-dienoyl-CoA -> cis-(3S)-hydroxytetradec-5-enoyl-CoA  (mitochondrion)

19. 3-Hydroxyacyl Coenzyme A Dehydrogenase, EC 1.1.1.35, 1.1.1.211
   cis-(3S)-hydroxytetradec-5-enoyl-CoA + NAD+ -> 3-oxomyrist-5-enoyl-CoA + H+ + NADH  (mitochondrion)

20. Acetyl Coenzyme A C-Acyltransferase, EC 2.3.1.16, 1.1.1.211
   3-oxomyrist-5-enoyl-CoA + CoA -> (3Z)-dodecenoyl-CoA + acetyl-CoA  (mitochondrion)

21. HMR_3239, EC 5.3.3.8, 5.3.3.-
   (2E)-dodecenoyl-CoA <-> (3Z)-dodecenoyl-CoA  (mitochondrion)